glutaryl-CoA degradation in an organism or community that the file does not name
Subsystem of Generated by homology with MetaCyc database (JunGeng/Microbiota-D3), a genome-scale metabolic model of an organism or community that the file does not name. It holds 3 reactions and 6 genes.

1. acetyl-CoA C-acetyltransferase;acetoacetyl-CoA thiolase;acetyl-CoA acetyltransferase;acetoacetyl-CoA beta-ketothiolase, EC 2.3.1.9
   2 acetyl-CoA ⇌ acetoacetyl-CoA + CoA  (system)
   Genes: YP_007823911.1 or YP_007824000.1

2. (S)-3-hydroxybutyryl-CoA dehydrogenase;hydroxybutyryl-coA dehydrogenase;(S)-3-hydroxybutanoyl-CoA dehydrogeanse, EC 1.1.1.35
   NAD+ + (S)-3-hydroxybutanoyl-CoA ⇌ acetoacetyl-CoA + NADH + H+  (system)
   Genes: YP_007823912.1 or YP_007823998.1

3. crotonyl-CoA hydratase;(S)-3-hydroxybutanoyl-CoA hydratase;crotonase;(S)-3-hydroxybutanoyl-CoA hydro-lyase (crotonoyl-CoA-forming);3-hydroxybutyryl-CoA dehydratase, EC 4.2.1.150
   (S)-3-hydroxybutanoyl-CoA ⇌ crotonyl-CoA + H2O  (system)
   Genes: YP_007823910.1 or YP_007823999.1